1319.3 (emmamglass/PATHGENN): Alanine, aspartate and glutamate metabolism
Organism: Streptococcus sp. 'group B'
13 reactions and 20 genes.
The model file names no subsystems; reactions are grouped by the subsystem or pathway that their identifiers have in BiGG, VMH, KEGG or MetaCyc, so a group may be only a fragment of its pathway.
Identifiers like sagt:GBSCOH1_1031 are KEGG genes, often of other species, which seem to stand in for this genome's matching genes.

1. Succinate-Semialdehyde Dehydrogenase (Nad(P)+) (rxn32195_c), EC 1.2.1.16, 1.2.1.79
   4-Oxobutanoate + H2O + NADP <=> NADPH + Succinate + 2 H+  (cytosol)
   Genes: sagt:GBSCOH1_1031

2. Succinate-semialdehyde dehydrogenase (rxn31894_c), EC 1.2.1.16, 1.2.1.24
   H2O + NAD + 4-Oxobutanoate <=> NADH + Succinate + 2 H+  (cytosol)
   Genes: sagt:GBSCOH1_1031

3. ASNN (rxn30618_c), EC 3.5.1.1, 3.5.1.38
   L-Asparagine + H2O => L-Aspartate + NH3  (cytosol)
   Genes: sag:SAG1679 or sagr:SAIL_17340 or lec:LGMK_02530

4. L-Aspartate:ammonia ligase (AMP-forming) (rxn00340_c), EC 6.3.1.1, 6.3.5.4
   ATP + NH3 + L-Aspartate => PPi + AMP + 2 H+ + L-Asparagine  (cytosol)
   Genes: sagt:GBSCOH1_0434

5. L-Asparagine:2-oxo-acid aminotransferase (rxn05984_c), EC 2.6.1.14
   2-Oxo acid + L-Asparagine <=> 2-Oxosuccinamate + L-Amino acid  (cytosol)
   Genes: sagt:GBSCOH1_0511

6. L-Aspartate ammonia-lyase (rxn00347_c), EC 3.5.1.38, 4.3.1.1
   L-Aspartate <=> NH3 + Fumarate  (cytosol)
   Genes: nev:NTE_00759

7. 2-(Nomega-L-arginino)succinate arginine-lyase (fumarate-forming) (rxn27716_c), EC 4.3.2.1
   L-Argininosuccinate <=> L-Arginine + Fumarate  (cytosol)
   Genes: sagt:GBSCOH1_0127

8. ARGSS (rxn27717_c), EC 6.3.4.5
   ATP + L-Aspartate + Citrulline => PPi + AMP + 2 H+ + L-Argininosuccinate  (cytosol)
   Genes: sagt:GBSCOH1_0126

9. GLUN (rxn30680_c), EC 3.5.1.2, 3.5.1.38, 6.3.5.4
   H2O + L-Glutamine => NH3 + L-Glutamate  (cytosol)
   Genes: sagt:GBSCOH1_1224 or sagt:GBSCOH1_0953 or sagt:GBSCOH1_0952 or haxi:HAALTHF_04080n or sagt:GBSCOH1_1223

10. ALT (rxn38029_c), EC 2.6.1.2
   2-Oxoglutarate + L-Alanine <=> Pyruvate + L-Glutamate  (cytosol)
   Genes: sag:SAG1676 or mos:AXE82_09170 or lrn:CMV25_06685

11. Glutamate Dehydrogenase 2 (rxn27887_c), EC 1.4.1.3, 1.4.1.4
   H2O + NADP + L-Glutamate <=> NADPH + NH3 + 2-Oxoglutarate + H+  (cytosol)
   Genes: sagt:GBSCOH1_1195

12. Glucosamine--Fructose-6-Phosphate Aminotransferase (Isomerizing) (rxn32371_c), EC 2.6.1.16
   L-Glutamine + D-fructose-6-phosphate <=> L-Glutamate + D-Glucosamine phosphate  (cytosol)
   Genes: san:gbs0933

13. Glutamate-Ammonia Ligase (rxn19836_c), EC 6.3.1.2
   ATP + NH3 + L-Glutamate => ADP + Phosphate + L-Glutamine + H+  (cytosol)
   Genes: sak:SAK_1785